Glycine and Serine Metabolism in Escherichia coli
Subsystem of all_models_refined (auz107/DS_Lab), a genome-scale metabolic model of Escherichia coli. It holds 14 reactions and 15 genes.

reaction | equation | compartment | EC | gene rule | PMID
D-serine dehydrogenase | NADP+ + D-Serine ⇌ 2-Aminomalonate semialdehyde + H+ + NADPH | cytosol | - | ydfG | -
L-serine dehydrogenase | NADP+ + L-Serine ⇌ 2-Aminomalonate semialdehyde + H+ + NADPH | cytosol | 1.1.1.276 | ydfG | -
glycerate kinase | ATP + (R)-Glycerate → D-Glycerate 2-phosphate + ADP + H+ | cytosol | 2.7.1.165, 2.7.1.31 | garK | -
N-methyltryptophan oxidase | N-Methyltryptophan + H2O + O2 → Formaldehyde + Hydrogen peroxide + L-Tryptophan | cytosol | 1.5.3.2 | solA | -
phosphoglycerate dehydrogenase | 3-Phospho-D-glycerate + NAD+ → 3-Phosphohydroxypyruvate + H+ + NADH | cytosol | 1.1.1.95 | serA | -
phosphoserine transaminase | 3-Phosphohydroxypyruvate + L-Glutamate → 2-Oxoglutarate + O-Phospho-L-serine | cytosol | 2.6.1.52 | serC | -
phosphoserine phosphatase (L-serine) | H2O + O-Phospho-L-serine → Phosphate + L-Serine | cytosol | 3.1.3.3 | serB | -
glycine hydroxymethyltransferase, reversible | L-Serine + 5,6,7,8-Tetrahydrofolate ⇌ Glycine + H2O + 5,10-Methylenetetrahydrofolate | cytosol | 2.1.2.1 | glyA | -
glycine C-acetyltransferase | Acetyl-CoA + Glycine ⇌ L-2-Amino-3-oxobutanoate + CoA | cytosol | 2.3.1.29, 2.3.1.37 | kbl | -
L-serine deaminase | L-Serine → Ammonium + Pyruvate | cytosol | 4.3.1.15, 4.3.1.17, 4.3.1.19 | tdcG or sdaA or sdaB or tnaA | -
phospho-L-serine phosphatase (periplasmic) | H2O + O-Phospho-L-serine → Phosphate + L-Serine | periplasm | 3.1.3.3 | aphA | -
sarcosine oxidase | H2O + O2 + Sarcosine → Formaldehyde + Glycine + Hydrogen peroxide | cytosol | 1.5.3.1 | solA | -
D-serine deaminase | D-Serine → Ammonium + Pyruvate | cytosol | 4.3.1.18 | dsdA | -
L-threonine dehydrogenase | NAD+ + L-Threonine → L-2-Amino-3-oxobutanoate + H+ + NADH | cytosol | 1.1.1.103 | tdh | -